Vitamin B12 and protoheme metabolism in an organism or community that the file does not name
Subsystem of SRR9220670.asm1 (Gibbons-Lab/2021_microbiome_course_data), a genome-scale metabolic model of an organism or community that the file does not name. It holds 3 reactions and 1 gene.
The model file names no subsystems; reactions are grouped by the subsystem or pathway that their identifiers have in BiGG, VMH, KEGG or MetaCyc, so a group may be only a fragment of its pathway.

reaction | equation | compartment | EC | gene rule | PMID
GDOCBIK | Adenosyl cobinamide + GTP <=> Adenosyl cobinamide phosphate + GDP + H+ | cytosol | - | - | -
SAMU3 | S-Adenosyl-L-methionine + 7 H+ + Uroporphyrinogen III => S-Adenosyl-L-homocysteine + Precorrin-1 | cytosol | - | k141_52_22 | -
ALMPC | S-Adenosyl-L-methionine + Precorrin-1 => S-Adenosyl-L-homocysteine + Dihydrosirohydrochlorin + 8 H+ | cytosol | - | k141_52_22 | -